One subsystem of metaCycRxns (SysBioChalmers/RAVEN), a genome-scale metabolic model of an organism or community that the file does not name: 7 reactions.

1. RXN-19876
   2-Hydroxyethylphosphonate + CTP → 2-hydroxyethylphosphonate-CMP + PPi

2. RXN-9010, EC 2.1.1.308
   2-hydroxyethylphosphonate-CMP + A(H2) + 2 S-Adenosyl-L-methionine → S-Adenosyl-homocysteine + an oxidized electron carrier + 5'-Deoxyadenosine + 2-hydroxyprophylphosphonate-CMP + L-Methionine + 2 H+

3. RXN-19877
   2-hydroxyprophylphosphonate-CMP + H2O → CMP + 2-Hydroxypropylphosphonate + H+

4. (S)-2-hydroxypropylphosphonate epoxidase, EC 1.11.1.23
   2-Hydroxypropylphosphonate + H2O2 → Fosfomycin + 2 H2O
   Evidence: PMID 15315444, 18656958

5. 2-hydroxyethylphosphonate:NAD+ oxidoreductase, EC 1.1.1.309
   2-Hydroxyethylphosphonate + NAD ⇌ Phosphonoacetaldehyde + NADH + H+

6. Phosphoenolpyruvate 2,3-phosphonomutase, EC 5.4.2.9
   Phosphoenolpyruvate + H+ ⇌ 3-Phosphonopyruvate

7. 3-phosphonopyruvate carboxy-lyase, EC 4.1.1.82
   3-Phosphonopyruvate + H+ → CO2 + Phosphonoacetaldehyde

Subsystem: fosfomycin biosynthesis